One subsystem of 1134454.3 (emmamglass/PATHGENN), a genome-scale metabolic model of Cutibacterium acnes HL096PA1: 9 reactions and 18 genes.
The model file names no subsystems; reactions are grouped by the subsystem or pathway that their identifiers have in BiGG, VMH, KEGG or MetaCyc, so a group may be only a fragment of its pathway.
The model names genes by KEGG entries, such as pak:HMPREF0675_5159. These are probably homologs, not this organism's own genes.

1. Triacylglycerol acylhydrolase, EC 3.1.1.3
   Triglyceride + H2O <=> 1,2-Diacyl-sn-glycerol + Fatty acid + H+  (cytosol)
   Genes: pak:HMPREF0675_5159 or pra:PALO_00585 or paw:PAZ_c21800

2. ATP:glycerone phosphotransferase, EC 2.7.1.29
   ATP + Glycerone <=> ADP + H+ + Glycerone-phosphate  (cytosol)
   Genes: pak:HMPREF0675_3688

3. D-Glyceraldehyde:Nad+ Oxidoreductase, EC 1.2.1.3
   H2O + NAD + D-Glyceraldehyde => NADH + 2 H+ + Glycerate  (cytosol)
   Genes: sld:T261_0279

4. Phosphatidylglycerol:Membrane-Derived-Oligosaccharide-D-Glucose Glycerophosphotransferase, EC 2.7.8.20
   Diglucosyl-diacylglycerol + Phosphatidylglycerol <=> Glycerophosphoglycoglycerolipid + 1,2-Diacyl-sn-glycerol  (cytosol)
   Genes: orn:DV701_17895

5. Diacylglycerol Acylhydrolase, EC 3.1.1.3, 3.1.1.79
   1,2-Diacyl-sn-glycerol + H2O <=> Carboxylic acid + Glyceride + H+  (cytosol)
   Genes: pak:HMPREF0675_5159 or pra:PALO_00585 or paw:PAZ_c21800

6. Monoacylglycerol Acylhydrolase, EC 3.1.1.23, 3.1.1.79
   H2O + Glyceride <=> Carboxylic acid + H+ + Glycerol  (cytosol)
   Genes: dpt:Deipr_1395 or csq:CSCA_1673 or gob:Gobs_2367 or has:Halsa_0899 or cbt:CLH_2644 or req:REQ_42200

7. ATP:glycerol 3-phosphotransferase, EC 2.7.1.30
   ATP + Glycerol <=> ADP + H+ + Glycerol-3-phosphate  (cytosol)
   Genes: pak:HMPREF0675_5382

8. Sn-Glycerol-3-Phosphate Phosphohydrolase, EC 3.1.3.21
   Glycerol-3-phosphate + H2O => Glycerol + Phosphate  (cytosol)
   Genes: vig:BKP57_15180 or mhib:MHIB_13000 or pak:HMPREF0675_4450 or kbs:EPA93_35165

9. ATP:1,2-diacylglycerol 3-phosphotransferase, EC 2.7.1.107
   ATP + 1,2-Diacyl-sn-glycerol <=> 1,2-diacyl-sn-glycerol 3-phosphate + ADP + H+  (cytosol)
   Genes: aaci:ASQ49_13180

Subsystem: Glycerolipid metabolism